AGORA 1.03 Granulicatella adiacens ATCC 49175: Methionine and cysteine metabolism
Organism: Granulicatella adiacens ATCC 49175
13 reactions and 11 genes.

reaction | equation | compartment | EC | gene rule | PMID
Adenosylhomocysteinase | S-Adenosyl-L-homocysteine + H2O ⇌ Adenosine + L-homocysteine | cytosol | - | g.2710.peg.129 | -
Cystathionine Beta-Synthase | L-homocysteine + L-serine → L-cystathionine + H2O | cytosol | 4.2.1.22 | - | -
Cystathionine G-Lyase | L-cystathionine + H2O → 2-Oxobutanoate + L-cysteine + Ammonium | cytosol | 4.4.1.1 | - | -
cysteine synthase (Thiosulfate) | O-Acetyl-L-serine + Reduced thioredoxin + thiosulfate(2-) ⇌ acetate + L-cysteine + H+ + Sulfite + Oxidized thioredoxin | cytosol | - | 638301.3.peg.703 | -
5 methyltetrahydropteroyltriglutamate homocysteine S methyltransferase | 5 Methyltetrahydropteroyltri L glutamate + L-homocysteine → L-methionine + Tetrahydropteroyltri L glutamate | cytosol | - | 638301.3.peg.1777 | -
Methionine Adenosyltransferase | ATP + H2O + L-methionine → S-Adenosyl-L-methionine + phosphate + Diphosphate | cytosol | 2.5.1.6 | g.2710.peg.1690 | -
S-adenosylhomocysteine nucleosidase reversible | S-Adenosyl-L-homocysteine + H2O ⇌ Adenine + S-Ribosyl-L-homocysteine | cytosol | 3.2.2.9 | (g.2710.peg.1256 or g.2710.peg.1767) and (g.2710.peg.1256 or g.2710.peg.1767) | -
ribosylhomocysteinase | H2O + S-Ribosyl-L-homocysteine → L-homocysteine + D-ribose | cytosol | - | - | -
S-ribosylhomocysteine cleavage enzyme | S-Ribosyl-L-homocysteine → 4,5-dihydroxy-2,3-pentanedione + L-homocysteine | cytosol | 4.4.1.21 | g.2710.peg.1218 | -
3-Mercaptolactate:NAD+ Oxidoreductase | 3-Mercaptolactate + NAD+ ⇌ H+ + 3-mercaptopyruvate + NADH | cytosol | - | g.2710.peg.1263 | -
Serine acetyltransferase (EC 2.3.1.30) | Acetyl-CoA + L-serine → O-Acetyl-L-serine + CoA | cytosol | - | 638301.3.peg.1648 | -
cysteine synthase | O-Acetyl-L-serine + Hydrogen sulfide → acetate + L-cysteine + H+ | cytosol | 2.5.1.47, 2.5.1.65 | 638301.3.peg.703 | -
L-Serine Ammonia-Lyase Ec:4.3.1.17 | L-serine → Ammonium + pyruvate | cytosol | - | g.2710.peg.1669 and g.2710.peg.1588 | -